Lactobacillus ceti DSM 22408 (Tjmoutinho/Lactobacillus): Glycerophospholipid metabolism
Organism: Ligilactobacillus ceti DSM 22408
8 reactions and 6 genes.
The model file names no subsystems; reactions are grouped by the subsystem or pathway that their identifiers have in BiGG, VMH, KEGG or MetaCyc, so a group may be only a fragment of its pathway.

reaction | equation | compartment | EC | gene rule | PMID
rxn00539_c: ethanolamine ammonia-lyase (acetaldehyde-forming) | Aminoethanol -> NH3 + Acetaldehyde | cytosol | 4.3.1.7 | 1122146_._3_._peg_._208 | -
rxn00614_c: sn-Glycerol-3-phosphate:oxygen 2-oxidoreductase | O2 + Glycerol-3-phosphate -> H2O2 + Glycerone-phosphate | cytosol | 1.1.3.21 | 1122146_._3_._peg_._105 | -
rxn00612_c: sn-Glycerol-3-phosphate:NADP+ 2-oxidoreductase | NADP + Glycerol-3-phosphate <-> NADPH + H+ + Glycerone-phosphate | cytosol | 1.1.1.94 | 1122146_._3_._peg_._972 or 1122146_._3_._peg_._972 | -
rxn00611_c: sn-Glycerol-3-phosphate:NAD+ 2-oxidoreductase | NAD + Glycerol-3-phosphate <-> NADH + H+ + Glycerone-phosphate | cytosol | 1.1.1.8, 1.1.1.94 | 1122146_._3_._peg_._972 or 1122146_._3_._peg_._972 | -
rxn05919_c: Acyl-CoA:glycerone-phosphate O-acyltransferase | Glycerone-phosphate + Acyl-CoA <-> CoA + Acylglycerone phosphate | cytosol | 2.3.1.42 | 1122146_._3_._peg_._497 | -
rxn01479_c: CTP:ethanolamine-phosphate cytidylyltransferase | CTP + Phosphoethanolamine <-> PPi + CDPethanolamine | cytosol | 2.7.7.14 | 1122146_._3_._peg_._241 | -
rxn00751_c: ATP:choline phosphotransferase | ATP + Choline <-> ADP + H+ + Phosphocholine | cytosol | 2.7.1.32 | 1122146_._3_._peg_._366 | -
rxn00621_c: CTP:sn-glycerol-3-phosphate cytidylyltransferase | CTP + Glycerol-3-phosphate -> PPi + CDPglycerol | cytosol | 2.7.7.39 | - | -